Generated by homology with MetaCyc database (JunGeng/Microbiota-D3): L-lysine biosynthesis I
Organism: an organism or community that the file does not name
6 reactions and 7 genes.

- L-aspartate 4-semialdehyde + pyruvate => (2S,4S)-4-hydroxy-2,3,4,5-tetrahydrodipicolinate + H+ + H2O in the system. 4-hydroxy-tetrahydrodipicolinate synthase (EC 4.3.3.7), encoded by YP_007824461.1. PMID 20503968.
- (2S,4S)-4-hydroxy-2,3,4,5-tetrahydrodipicolinate + NADH-P-OR-NOP + H+ => (S)-2,3,4,5-tetrahydrodipicolinate + NAD(P)+ + H2O in the system. 4-hydroxy-tetrahydrodipicolinate reductase (EC 1.17.1.8), encoded by YP_007824462.1. PMID 4378965.
- L,L-diaminopimelate <=> meso-diaminopimelate in the system. diaminopimelate epimerase (EC 5.1.1.7), encoded by YP_007822772.1.
- meso-diaminopimelate + H+ => CO2 + L-lysine in the system. diaminopimelate decarboxylase (EC 4.1.1.20), encoded by YP_007822538.1.
- ATP + L-aspartate => ADP + L-aspartyl-4-phosphate in the system. aspartate kinase;aspartokinase (EC 2.7.2.4), encoded by YP_007822734.1 or YP_007823578.1.
- L-aspartate 4-semialdehyde + NADP+ + phosphate <=> L-aspartyl-4-phosphate + NADPH + H+ in the system. aspartate semialdehyde dehydrogenase;aspartate-beta-semialdehyde dehydrogenase;aspartate-semialdehyde dehydrogenase (EC 1.2.1.11), encoded by YP_007824795.1.